Alcanivorax-pacificus (paromita98/RECONSTRUCTION-OF-GENOME-SCALE-METABOLIC-MODEL): sulfolactate degradation III
Organism: Isoalcanivorax pacificus
7 reactions and 4 genes.

1. L-Aspartate:2-oxoglutarate aminotransferase, EC 2.6.1.1
   2-Oxoglutarate + L-Aspartate <=> L-Glutamate + Oxaloacetate  (cytosol)
   Genes: NZ_CP004387_1_2312450_2313616 or NZ_CP004387_1_766804_765707

2. L-Phenylalanine:2-oxoglutarate aminotransferase, EC 2.6.1.1, 2.6.1.57, 2.6.1.27
   2-Oxoglutarate + L-Phenylalanine <=> L-Glutamate + Phenylpyruvate  (cytosol)
   Genes: NZ_CP004387_1_2312459_2313628 or NZ_CP004387_1_766804_765707

3. L-Tyrosine:2-oxoglutarate aminotransferase, EC 2.6.1.1
   2-Oxoglutarate + L-Tyrosine <=> L-Glutamate + p-hydroxyphenylpyruvate  (cytosol)
   Genes: NZ_CP004387_1_2312450_2313616 or NZ_CP004387_1_766804_765707 or NZ_CP004387_1_892379_893545

4. L-Cysteine:2-oxoglutarate aminotransferase, EC 2.6.1.1
   2-Oxoglutarate + L-Cysteine <=> L-Glutamate + Mercaptopyruvate  (cytosol)
   Genes: NZ_CP004387_1_2312450_2313616 or NZ_CP004387_1_766804_765707

5. L-Cysteate:2-oxoglutarate aminotransferase, EC 2.6.1.1
   2-Oxoglutarate + L-Cysteate <=> L-Glutamate + 3-Sulfopyruvate  (cytosol)
   Genes: NZ_CP004387_1_2312450_2313616 or NZ_CP004387_1_766804_765707

6. 3-Sulfino-L-alanine:2-oxoglutarate aminotransferase, EC 2.6.1.1
   2-Oxoglutarate + 3-Sulfinoalanine <=> L-Glutamate + 3-Sulfinopyruvate  (cytosol)
   Genes: NZ_CP004387_1_2312450_2313616 or NZ_CP004387_1_766804_765707

7. L-erythro-4-Hydroxyglutamate:2-oxoglutarate aminotransferase, EC 2.6.1.1
   2-Oxoglutarate + (2S,4R)-2-amino-4-hydroxypentanedioate <=> L-Glutamate + (2R)-2-hydroxy-4-oxopentanedioate  (cytosol)
   Genes: NZ_CP004387_1_2312450_2313616 or NZ_CP004387_1_766804_765707